Phenylalanine metabolism - Halobacterium sp. BOL4-2
KEGG pathway habo00360
Organism: Halobacterium sp. BOL4-2 (Prokaryotes > Archaea > Methanobacteriota > Halobacterium)
The steps and any description are KEGG's general ones. This genome's genes are matched to them by orthology.
Only part of this genome's gene assignments is listed here.
Class: Metabolism > Amino acid metabolism

[Reactions]
(3S)-3-Hydroxyadipyl-CoA => 3-Oxoadipyl-CoA. (3S)-3-Hydroxyadipyl-CoA + NAD+ <=> 3-Oxoadipyl-CoA + NADH + H+ (R06941, EC 1.1.1.157). Catalysed by 3-hydroxybutyryl-CoA dehydrogenase: JRZ79_02625.
Phenylpyruvate <=> L-Phenylalanine. L-Phenylalanine + 2-Oxoglutarate <=> Phenylpyruvate + L-Glutamate (R00694, EC 2.6.1.1, 2.6.1.9). Catalysed by aspartate aminotransferase: JRZ79_01880, JRZ79_02415; histidinol-phosphate aminotransferase: hisC (JRZ79_03975).
L-Phenylalanine => 2-Phenylacetamide. L-Phenylalanine + Oxygen <=> 2-Phenylacetamide + CO2 (R00698, EC 1.11.1.21). Catalysed by catalase-peroxidase: katG (JRZ79_12140).
